Starch and sucrose metabolism in Blautia nov ERR1022295
Subsystem of AGORA2 Blautia nov ERR1022295, a genome-scale metabolic model of Blautia nov ERR1022295, version 2.01. It holds 19 reactions and 15 genes.

1. 1,4-beta-D-Glucan glucohydrolase, EC 3.2.1.21
   cellobiose + H2O => 2 D-glucose  (cytosol)
   Genes: ERR1022295.contigs.RAST.CDS.897 or ERR1022295.contigs.RAST.CDS.898 or ERR1022295.contigs.RAST.CDS.399 or ERR1022295.contigs.RAST.CDS.3046 or ERR1022295.contigs.RAST.CDS.896

2. beta-glucosidase (methyl-alpha-D-glucoside), EC 3.2.1.21
   H2O + alpha-Methyl-D-glucoside <=> D-glucose + methanol  (cytosol)
   Genes: ERR1022295.contigs.RAST.CDS.896 or ERR1022295.contigs.RAST.CDS.3046 or ERR1022295.contigs.RAST.CDS.399 or ERR1022295.contigs.RAST.CDS.898 or ERR1022295.contigs.RAST.CDS.897

3. beta-glucosidase, EC 3.2.1.21
   H2O + beta-Methylglucoside <=> D-glucose + methanol  (cytosol)
   Genes: ERR1022295.contigs.RAST.CDS.897 or ERR1022295.contigs.RAST.CDS.898 or ERR1022295.contigs.RAST.CDS.399 or ERR1022295.contigs.RAST.CDS.3046 or ERR1022295.contigs.RAST.CDS.896

4. Maltodextrin glucosidase (dextrin), EC 3.2.1.20
   Dextrin + 5 H2O => 6 D-glucose  (cytosol)
   Genes: ERR1022295.contigs.RAST.CDS.2950

5. beta-fructofuranosidase, EC 3.2.1.26
   H2O + Sucrose 6-phosphate => D-Fructose + D-Glucose 6-phosphate  (cytosol)
   Genes: ERR1022295.contigs.RAST.CDS.2823 or ERR1022295.contigs.RAST.CDS.987

6. glycogen synthase (ADPGlc), EC 2.4.1.21
   ADP alpha-D-glucoside(2-) => ADP + Glycogen + H+  (cytosol)
   Genes: ERR1022295.contigs.RAST.CDS.1578

7. glycogen phosphorylase
   Glycogen + phosphate => D-Glucose 1-phosphate  (cytosol)
   Genes: ERR1022295.contigs.RAST.CDS.592 or ERR1022295.contigs.RAST.CDS.1252

8. Glucose-1-phosphate cytidylyltransferase (EC 2.7.7.33)
   CTP + D-Glucose 1-phosphate + H+ <=> CDPglucose + Diphosphate  (cytosol)
   Genes: ERR1022295.contigs.RAST.CDS.3141

9. Isomaltose 6-alpha-D-glucanohydrolase, EC 3.2.1.10
   H2O + Isomaltose, Brachiose => 2 D-glucose  (cytosol)
   Genes: ERR1022295.contigs.RAST.CDS.2950

10. Amylomaltase (maltotriose), EC 2.4.1.25
   Maltose + maltotriose => D-glucose + Maltotetraose  (cytosol)
   Genes: ERR1022295.contigs.RAST.CDS.321 or ERR1022295.contigs.RAST.CDS.462

11. Amylomaltase (maltotetraose), EC 2.4.1.25
   Maltose + Maltotetraose => D-glucose + maltopentaose  (cytosol)
   Genes: ERR1022295.contigs.RAST.CDS.321 or ERR1022295.contigs.RAST.CDS.462

12. Amylomaltase (maltopentaose), EC 2.4.1.25
   Maltose + maltopentaose => D-glucose + Maltohexaose  (cytosol)
   Genes: ERR1022295.contigs.RAST.CDS.321 or ERR1022295.contigs.RAST.CDS.462

13. Amylomaltase (maltohexaose), EC 2.4.1.25
   Maltose + Maltohexaose => D-glucose + maltoheptaose  (cytosol)
   Genes: ERR1022295.contigs.RAST.CDS.321 or ERR1022295.contigs.RAST.CDS.462

14. Maltodextrin glucosidase (maltoheptaose), EC 3.2.1.1
   H2O + maltoheptaose => D-glucose + Maltohexaose  (cytosol)
   Genes: ERR1022295.contigs.RAST.CDS.2950

15. Maltodextrin glucosidase (maltohexaose), EC 3.2.1.1
   H2O + Maltohexaose => D-glucose + maltopentaose  (cytosol)
   Genes: ERR1022295.contigs.RAST.CDS.2950

16. Maltodextrin glucosidase (maltopentaose), EC 3.2.1.1
   H2O + maltopentaose => D-glucose + Maltotetraose  (cytosol)
   Genes: ERR1022295.contigs.RAST.CDS.2950

17. Maltodextrin glucosidase (maltotetraose), EC 3.2.1.1
   H2O + Maltotetraose => D-glucose + maltotriose  (cytosol)
   Genes: ERR1022295.contigs.RAST.CDS.2950

18. Maltodextrin Glucosidase (Maltotriose), EC 3.2.1.20
   H2O + maltotriose => D-glucose + Maltose  (cytosol)
   Genes: ERR1022295.contigs.RAST.CDS.2950

19. Alpha-Glucosidase, EC 3.2.1.20
   H2O + Maltose => 2 D-glucose  (cytosol)
   Genes: ERR1022295.contigs.RAST.CDS.2950 or ERR1022295.contigs.RAST.CDS.2951

Genes: ERR1022295.contigs.RAST.CDS.321, ERR1022295.contigs.RAST.CDS.462, ERR1022295.contigs.RAST.CDS.897, ERR1022295.contigs.RAST.CDS.898, ERR1022295.contigs.RAST.CDS.399, ERR1022295.contigs.RAST.CDS.3046, ERR1022295.contigs.RAST.CDS.896, ERR1022295.contigs.RAST.CDS.2950, ERR1022295.contigs.RAST.CDS.2823, ERR1022295.contigs.RAST.CDS.987, ERR1022295.contigs.RAST.CDS.3141, ERR1022295.contigs.RAST.CDS.592, ERR1022295.contigs.RAST.CDS.1252, ERR1022295.contigs.RAST.CDS.1578, ERR1022295.contigs.RAST.CDS.2951